Novobiocin biosynthesis in Clostridium acetobutylicum DSM 1731
Subsystem of Path2Models BMID000000141349, a genome-scale metabolic model of Clostridium acetobutylicum DSM 1731. It holds 2 reactions and 6 genes.
The model assigns no subsystems; reactions are grouped by the KEGG pathway of their KEGG reaction, so a group may be only a fragment of its pathway. Arrows are two-way because the pipeline did not curate directions.

1. L-tyrosine:2-oxoglutarate aminotransferase (MNXR32524_i), EC 2.6.1.1, 2.6.1.5, 2.6.1.57, 2.6.1.9
   2-oxoglutarate + L-tyrosine zwitterion <=> 3-(4-hydroxyphenyl)pyruvate + L-glutamate  (intracellular)
   Genes: SMB_RS05265 or SMB_RS09350 or SMB_RS14510 or hisC

2. Prephenate:NAD+ oxidoreductase(decarboxylating) (MNXR4402_i), EC 1.3.1.12, 1.3.1.43, 1.3.1.52
   prephenate + NAD(+) <=> NADH(2-) + CO(2) + 3-(4-hydroxyphenyl)pyruvate  (intracellular)
   Genes: SMB_RS04705 or MetaCyc_GIVN_950_MONOMER